# Biosynthesis of secondary metabolites - Flavobacteriaceae bacterium 3519-10 (part 2 of 2)
KEGG pathway fba01110
Organism: Flavobacteriaceae bacterium 3519-10 (Prokaryotes > Bacteria > Bacteroidota > unclassified Flavobacteriaceae)
Genes are placed on KEGG's reference pathway by orthology. The organism may not use every step.

Further reactions:
* GDP-mannose <=> GDP-L-galactose (R00889, EC 5.1.3.18). Catalysed by GDP-D-mannose 3', 5'-epimerase: FIC_01935.
* Anthraniloyl-CoA <=> 2-Methylquinolin-4-ol. Anthraniloyl-CoA + 2 Malonyl-CoA <=> 2-Methylquinolin-4-ol + 3 CO2 + 3 CoA (R12049, EC 2.3.1.-). Catalysed by acyl carrier protein: FIC_00346, FIC_02290.
* Indoleglycerol phosphate <=> Indole. Indoleglycerol phosphate <=> Indole + D-Glyceraldehyde 3-phosphate (R02340, EC 4.2.1.20). Catalysed by tryptophan synthase alpha chain: FIC_01491; tryptophan synthase beta chain: FIC_01492.
* L-Methionine <=> S-Adenosyl-L-methionine. Orthophosphate + Diphosphate + S-Adenosyl-L-methionine <=> ATP + L-Methionine + H2O (R00177, EC 2.5.1.6). Catalysed by S-adenosylmethionine synthetase: FIC_00170.
* alpha-Carotene <=> Zeinoxanthin. alpha-Carotene + 2 Reduced ferredoxin + H+ + Oxygen <=> Zeinoxanthin + 2 Oxidized ferredoxin + H2O (R07530, EC 1.14.15.24). Catalysed by beta-carotene 3-hydroxylase: FIC_01508.
* Canthaxanthin <=> Phoenicoxanthin. Canthaxanthin + 2 Reduced ferredoxin + H+ + Oxygen <=> Phoenicoxanthin + 2 Oxidized ferredoxin + H2O (R07568, EC 1.14.15.24). Catalysed by beta-carotene 3-hydroxylase: FIC_01508.
* Phoenicoxanthin <=> Astaxanthin. Phoenicoxanthin + 2 Reduced ferredoxin + H+ + Oxygen <=> Astaxanthin + 2 Oxidized ferredoxin + H2O (R07572, EC 1.14.15.24). Catalysed by beta-carotene 3-hydroxylase: FIC_01508.
* L-Ornithine <=> D-Ornithine (R00672, EC 5.1.1.12). Catalysed by ornithine racemase: FIC_01255.
* L-Arogenate <=> L-Phenylalanine. L-Arogenate <=> L-Phenylalanine + H2O + CO2 (R00691, EC 4.2.1.51). Catalysed by prephenate dehydratase: FIC_00531.
* trans,trans-Farnesyl diphosphate <=> di-trans,poly-cis-Undecaprenyl diphosphate. trans,trans-Farnesyl diphosphate + 8 Isopentenyl diphosphate <=> di-trans,poly-cis-Undecaprenyl diphosphate + 8 Diphosphate (R06447, EC 2.5.1.31). Catalysed by undecaprenyl diphosphate synthase: FIC_00195.
* trans,trans-Farnesyl diphosphate <=> all-trans-Octaprenyl diphosphate. trans,trans-Farnesyl diphosphate + 5 Isopentenyl diphosphate <=> all-trans-Octaprenyl diphosphate + 5 Diphosphate (R09248, EC 2.5.1.90). Catalysed by octaprenyl-diphosphate synthase: FIC_01182.
* Acyl-carrier protein + Malonyl-CoA <=> Malonyl-[acyl-carrier protein]. Malonyl-CoA + Acyl-carrier protein <=> CoA + Malonyl-[acyl-carrier protein] (R01626, EC 2.3.1.39). Catalysed by [acyl-carrier-protein] S-malonyltransferase: FIC_02309.
* Acetyl-CoA <=> Malonyl-CoA. ATP + Acetyl-CoA + HCO3- <=> ADP + Orthophosphate + Malonyl-CoA (R00742, EC 6.4.1.2). Catalysed by acetyl-CoA carboxylase, biotin carboxylase subunit: FIC_02152; acetyl-CoA carboxylase carboxyl transferase subunit alpha: FIC_02144; acetyl-CoA carboxylase carboxyl transferase subunit beta: FIC_02495; acetyl-CoA carboxylase biotin carboxyl carrier protein: FIC_02153.
* Acetaldehyde <=> Acetate. Acetaldehyde + NAD+ + H2O <=> Acetate + NADH + H+ (R00710, EC 1.2.1.3). Catalysed by aldehyde dehydrogenase (NAD+): FIC_00788, FIC_01836.
* Acetate <=> Acetyl-CoA. ATP + Acetate + CoA <=> AMP + Diphosphate + Acetyl-CoA (R00235, EC 6.2.1.1). Catalysed by acetyl-CoA synthetase: FIC_01006.
* Propanoyl-CoA + Acetyl-CoA <=> 2-Methylacetoacetyl-CoA. Propanoyl-CoA + Acetyl-CoA <=> CoA + 2-Methylacetoacetyl-CoA (R00927, EC 2.3.1.16). Catalysed by acetyl-CoA acyltransferase: FIC_00944.
* cis-beta-D-Glucosyl-2-hydroxycinnamate <=> cis-2-Hydroxycinnamate. cis-beta-D-Glucosyl-2-hydroxycinnamate + H2O <=> cis-2-Hydroxycinnamate + D-Glucose (R04998, EC 3.2.1.21). Catalysed by beta-glucosidase: FIC_01521.
* Malonyl-CoA <=> Dodecanoyl-[acyl-carrier protein]. Malonyl-CoA + Acetyl-CoA <=> Dodecanoyl-[acyl-carrier protein] (R11671). Catalysed by 3-oxoacyl-[acyl-carrier protein] reductase: FIC_02572; enoyl-[acyl-carrier protein] reductase I: FIC_02396; [acyl-carrier-protein] S-malonyltransferase: FIC_02309.
* L-Aspartate <=> Oxaloacetate. L-Aspartate + 2-Oxoglutarate <=> Oxaloacetate + L-Glutamate (R00355, EC 2.6.1.1). Catalysed by aspartate aminotransferase: FIC_01345, FIC_01433, FIC_02175.
* Oxaloacetate <=> Phosphoenolpyruvate. ATP + Oxaloacetate <=> ADP + Phosphoenolpyruvate + CO2 (R00341, EC 4.1.1.49). Catalysed by phosphoenolpyruvate carboxykinase (ATP): FIC_02307.
* Pyruvate <=> Phosphoenolpyruvate. ATP + Pyruvate <=> ADP + Phosphoenolpyruvate (R00200, EC 2.7.1.40). Catalysed by pyruvate kinase: FIC_02294.
* Pyruvate <=> Acetyl-CoA. Pyruvate + CoA + NAD+ <=> Acetyl-CoA + CO2 + NADH + H+ (R00209, EC 1.2.1.104). Catalysed by pyruvate dehydrogenase E1 component subunit alpha: FIC_01402; pyruvate dehydrogenase E1 component subunit beta: FIC_00697; dihydrolipoyl dehydrogenase: FIC_01048, FIC_01592; pyruvate dehydrogenase E2 component (dihydrolipoyllysine-residue acetyltransferase): FIC_01401.
* L-Tyrosine <=> 3-(4-Hydroxyphenyl)pyruvate. L-Tyrosine + 2-Oxoglutarate <=> 3-(4-Hydroxyphenyl)pyruvate + L-Glutamate (R00734, EC 2.6.1.1, 2.6.1.9). Catalysed by aspartate aminotransferase: FIC_01345, FIC_01433, FIC_02175; histidinol-phosphate aminotransferase: FIC_00843.
* Dimethylallyl diphosphate <=> tRNA containing 6-isopentenyladenosine. Dimethylallyl diphosphate + tRNA adenine <=> Diphosphate + tRNA containing 6-isopentenyladenosine (R01122, EC 2.5.1.75). Catalysed by tRNA dimethylallyltransferase: FIC_00293.
* 2-Oxoglutarate <=> Succinyl-CoA. 2-Oxoglutarate + CoA + NAD+ <=> Succinyl-CoA + CO2 + NADH + H+ (R08549, EC 1.2.1.105). Catalysed by 2-oxoglutarate dehydrogenase E1 component: FIC_00780; dihydrolipoyl dehydrogenase: FIC_01048, FIC_01592; 2-oxoglutarate dehydrogenase E2 component (dihydrolipoamide succinyltransferase): FIC_00781, FIC_01488.
* N-Acetyl-L-glutamate <=> N-Acetyl-L-glutamate 5-phosphate. ATP + N-Acetyl-L-glutamate <=> ADP + N-Acetyl-L-glutamate 5-phosphate (R02649, EC 2.7.2.8). Catalysed by acetylglutamate kinase: FIC_00882.
* Uroporphyrinogen I <=> Coproporphyrinogen I. Uroporphyrinogen I <=> Coproporphyrinogen I + 4 CO2 (R04972, EC 4.1.1.37). Catalysed by uroporphyrinogen decarboxylase: FIC_00014.
* Protoporphyrin <=> Magnesium protoporphyrin. ATP + Protoporphyrin + Magnesium cation + H2O <=> ADP + Orthophosphate + Magnesium protoporphyrin + 2 H+ (R03877, EC 6.6.1.1). Catalysed by magnesium chelatase subunit I: FIC_01721.
* 3-Phospho-D-glycerate <=> 3-Phospho-D-glyceroyl phosphate. ATP + 3-Phospho-D-glycerate <=> ADP + 3-Phospho-D-glyceroyl phosphate (R01512, EC 2.7.2.3). Catalysed by phosphoglycerate kinase: FIC_02582.
* 3-Phospho-D-glycerate <=> 3-Phosphonooxypyruvate. 3-Phospho-D-glycerate + NAD+ <=> 3-Phosphonooxypyruvate + NADH + H+ (R01513, EC 1.1.1.95). Catalysed by D-3-phosphoglycerate dehydrogenase / 2-oxoglutarate reductase: FIC_00155, FIC_00525, FIC_01053.
* L-Serine <=> Pyruvate. L-Serine <=> Pyruvate + Ammonia (R00220, EC 4.3.1.17). Catalysed by L-serine dehydratase: FIC_01471.
* O-Phospho-L-serine <=> 3-Phosphonooxypyruvate. O-Phospho-L-serine + 2-Oxoglutarate <=> 3-Phosphonooxypyruvate + L-Glutamate (R04173, EC 2.6.1.52). Catalysed by phosphoserine aminotransferase: FIC_01054.
* L-Serine <=> L-Cysteine. L-Serine + Hydrogen sulfide <=> L-Cysteine + H2O (R00891, EC 4.2.1.22). Catalysed by cystathionine beta-synthase: FIC_00717, FIC_01300.
* L-Serine <=> L-Cystathionine. L-Serine + L-Homocysteine <=> L-Cystathionine + H2O (R01290, EC 4.2.1.22). Catalysed by cystathionine beta-synthase: FIC_00717, FIC_01300.
* L-Cystathionine <=> L-Cysteine. L-Cystathionine + H2O <=> L-Cysteine + Ammonia + 2-Oxobutanoate (R01001, EC 4.4.1.1). Catalysed by cystathionine gamma-lyase: FIC_01791.
* L-Homocysteine <=> L-Methionine. 5-Methyltetrahydrofolate + L-Homocysteine <=> Tetrahydrofolate + L-Methionine (R00946, EC 2.1.1.13). Catalysed by 5-methyltetrahydrofolate--homocysteine methyltransferase: FIC_02051, FIC_02052.
* 2-Oxo-5-methylthiopentanoic acid <=> Homomethionine. 2-Oxo-5-methylthiopentanoic acid + L-Amino acid <=> Homomethionine + 2-Oxo acid (R08622, EC 2.6.1.-). Catalysed by branched-chain amino acid aminotransferase: FIC_01351.
* 2-Phospho-D-glycerate <=> Phosphoenolpyruvate. 2-Phospho-D-glycerate <=> Phosphoenolpyruvate + H2O (R00658, EC 4.2.1.11). Catalysed by enolase 1/2/3: FIC_01992.
* 2-Phospho-D-glycerate <=> 3-Phospho-D-glycerate (R01518, EC 5.4.2.12). Catalysed by 2,3-bisphosphoglycerate-independent phosphoglycerate mutase: FIC_01327.
* Ammonia <=> L-Glutamine. L-Glutamine + H2O <=> L-Glutamate + Ammonia (R00256, EC 6.3.5.5). Catalysed by carbamoyl-phosphate synthase large subunit: FIC_01018; carbamoyl-phosphate synthase small subunit: FIC_01016.
* L-Proline <=> (S)-1-Pyrroline-5-carboxylate. L-Proline + Quinone <=> (S)-1-Pyrroline-5-carboxylate + Hydroquinone (R01253, EC 1.5.5.2). Catalysed by proline dehydrogenase: FIC_00798.
* Links D-Glyceraldehyde and D-Glycerate. D-Glyceraldehyde + NAD+ + H2O <=> D-Glycerate + NADH + H+ (R01752, EC 1.2.1.3). Catalysed by aldehyde dehydrogenase (NAD+): FIC_00788, FIC_01836.
* CDP-diacylglycerol <=> Phosphatidylserine. CDP-diacylglycerol + L-Serine <=> CMP + Phosphatidylserine (R01800, EC 2.7.8.8). Catalysed by CDP-diacylglycerol---serine O-phosphatidyltransferase: FIC_00694.
* Phosphatidylserine <=> Phosphatidylethanolamine. Phosphatidylserine <=> Phosphatidylethanolamine + CO2 (R02055, EC 4.1.1.65). Catalysed by phosphatidylserine decarboxylase: FIC_02436.
* Phosphatidate <=> CDP-diacylglycerol. CTP + Phosphatidate <=> Diphosphate + CDP-diacylglycerol (R01799, EC 2.7.7.41). Catalysed by phosphatidate cytidylyltransferase: FIC_02435.
* Phosphatidate <=> 1-Acyl-sn-glycerol 3-phosphate. Phosphatidate + CoA <=> 1-Acyl-sn-glycerol 3-phosphate + Acyl-CoA (R02241, EC 2.3.1.51). Catalysed by 1-acyl-sn-glycerol-3-phosphate acyltransferase: FIC_02122.
* ADP <=> ATP. ATP + NDP <=> ADP + Nucleoside triphosphate (R00331, EC 2.7.4.6). Catalysed by nucleoside-diphosphate kinase: FIC_01359.
* L-Ornithine <=> L-Glutamate 5-semialdehyde. L-Ornithine + 2-Oxoglutarate <=> L-Glutamate 5-semialdehyde + L-Glutamate (R00667, EC 2.6.1.13). Catalysed by ornithine--oxo-acid transaminase: FIC_02150.
* N-Acetyl-L-glutamate 5-semialdehyde <=> N-Acetyl-L-glutamate 5-phosphate. N-Acetyl-L-glutamate 5-semialdehyde + Orthophosphate + NADP+ <=> N-Acetyl-L-glutamate 5-phosphate + NADPH + H+ (R03443, EC 1.2.1.38). Catalysed by N-acetyl-gamma-glutamyl-phosphate reductase: FIC_00879.
* sn-Glycerol 3-phosphate <=> Glycerone phosphate. sn-Glycerol 3-phosphate + NAD+ <=> Glycerone phosphate + NADH + H+ (R00842, EC 1.1.1.94). Catalysed by glycerol-3-phosphate dehydrogenase (NAD(P)+): FIC_01622.
* sn-Glycerol 3-phosphate <=> Glycerone phosphate. sn-Glycerol 3-phosphate + NADP+ <=> Glycerone phosphate + NADPH + H+ (R00844, EC 1.1.1.94). Catalysed by glycerol-3-phosphate dehydrogenase (NAD(P)+): FIC_01622.
* D-Ribulose 5-phosphate <=> D-Xylulose 5-phosphate (R01529, EC 5.1.3.1). Catalysed by ribulose-phosphate 3-epimerase: FIC_01357.
* 2-Polyprenyl-6-methoxy-1,4-benzoquinone <=> 2-Polyprenyl-3-methyl-6-methoxy-1,4-benzoquinone. 2-Polyprenyl-6-methoxy-1,4-benzoquinone + S-Adenosyl-L-methionine <=> 2-Polyprenyl-3-methyl-6-methoxy-1,4-benzoquinone + S-Adenosyl-L-homocysteine (R08774). Catalysed by demethylmenaquinone methyltransferase / 2-methoxy-6-polyprenyl-1,4-benzoquinol methylase: FIC_00514.
* D-Fructose 6-phosphate <=> D-Fructose 1,6-bisphosphate. ATP + D-Fructose 6-phosphate <=> ADP + D-Fructose 1,6-bisphosphate (R00756, EC 2.7.1.11). Catalysed by 6-phosphofructokinase 1: FIC_00682.
* D-Fructose 1,6-bisphosphate <=> Glycerone phosphate + D-Glyceraldehyde 3-phosphate (R01068, EC 4.1.2.13). Catalysed by fructose-bisphosphate aldolase, class II: FIC_02496.
* D-Glyceraldehyde 3-phosphate <=> Glycerone phosphate (R01015, EC 5.3.1.1). Catalysed by triosephosphate isomerase (TIM): FIC_01463.
* D-Glyceraldehyde 3-phosphate <=> 3-Phospho-D-glyceroyl phosphate. D-Glyceraldehyde 3-phosphate + Orthophosphate + NAD+ <=> 3-Phospho-D-glyceroyl phosphate + NADH + H+ (R01061, EC 1.2.1.12). Catalysed by glyceraldehyde 3-phosphate dehydrogenase (phosphorylating): FIC_00681.
* D-Glyceraldehyde 3-phosphate + D-Fructose 6-phosphate <=> D-Erythrose 4-phosphate + D-Xylulose 5-phosphate. D-Fructose 6-phosphate + D-Glyceraldehyde 3-phosphate <=> D-Erythrose 4-phosphate + D-Xylulose 5-phosphate (R01067, EC 2.2.1.1). Catalysed by transketolase: FIC_00505, FIC_00506.
* D-Glyceraldehyde 3-phosphate + Sedoheptulose 7-phosphate <=> D-Xylulose 5-phosphate + D-Ribose 5-phosphate. Sedoheptulose 7-phosphate + D-Glyceraldehyde 3-phosphate <=> D-Ribose 5-phosphate + D-Xylulose 5-phosphate (R01641, EC 2.2.1.1). Catalysed by transketolase: FIC_00505, FIC_00506.
* D-Ribose 5-phosphate <=> 5-Phospho-alpha-D-ribose 1-diphosphate. ATP + D-Ribose 5-phosphate <=> AMP + 5-Phospho-alpha-D-ribose 1-diphosphate (R01049, EC 2.7.6.1). Catalysed by ribose-phosphate pyrophosphokinase: FIC_02548.
* D-Ribose 5-phosphate <=> D-Ribulose 5-phosphate (R01056, EC 5.3.1.6). Catalysed by ribose 5-phosphate isomerase B: FIC_00001.
* D-Glyceraldehyde 3-phosphate + Sedoheptulose 7-phosphate <=> D-Erythrose 4-phosphate + D-Fructose 6-phosphate. Sedoheptulose 7-phosphate + D-Glyceraldehyde 3-phosphate <=> D-Erythrose 4-phosphate + D-Fructose 6-phosphate (R08575, EC 2.2.1.2). Catalysed by transaldolase: FIC_01004.
* D-Fructose 6-phosphate <=> D-Fructose 1,6-bisphosphate. D-Fructose 1,6-bisphosphate + H2O <=> D-Fructose 6-phosphate + Orthophosphate (R00762, EC 3.1.3.11). Catalysed by fructose-1,6-bisphosphatase I: FIC_01896.
* 2-Oxoadipate <=> Glutaryl-CoA. 2-Oxoadipate + CoA + NAD+ <=> Glutaryl-CoA + CO2 + NADH + H+ (R01933, EC 1.2.1.-). Catalysed by dihydrolipoyl dehydrogenase: FIC_01048, FIC_01592; 2-oxoglutarate dehydrogenase E2 component (dihydrolipoamide succinyltransferase): FIC_00781, FIC_01488.
* Glutaryl-CoA <=> Crotonoyl-CoA. Glutaryl-CoA + Electron-transferring flavoprotein <=> Crotonoyl-CoA + Reduced electron-transferring flavoprotein + CO2 (R02488, EC 1.3.8.6). Catalysed by glutaryl-CoA dehydrogenase: FIC_01341.
* Indole <=> L-Tryptophan. L-Serine + Indole <=> L-Tryptophan + H2O (R00674, EC 4.2.1.20). Catalysed by tryptophan synthase alpha chain: FIC_01491; tryptophan synthase beta chain: FIC_01492.
* L-Arginine <=> Agmatine. L-Arginine <=> Agmatine + CO2 (R00566, EC 4.1.1.19). Catalysed by arginine decarboxylase: FIC_02265.
* Agmatine <=> Putrescine. Agmatine + H2O <=> Putrescine + Urea (R01157, EC 3.5.3.11). Catalysed by agmatinase: FIC_02262.
* Prephenate <=> 3-(4-Hydroxyphenyl)pyruvate. Prephenate + NAD+ <=> 3-(4-Hydroxyphenyl)pyruvate + CO2 + NADH + H+ (R01728, EC 1.3.1.12). Catalysed by prephenate dehydrogenase: FIC_01470.
* Isocitrate <=> Oxalosuccinate. Isocitrate + NADP+ <=> Oxalosuccinate + NADPH + H+ (R01899, EC 1.1.1.42). Catalysed by isocitrate dehydrogenase: FIC_00973.
* Oxalosuccinate <=> 2-Oxoglutarate. Oxalosuccinate <=> 2-Oxoglutarate + CO2 (R00268, EC 1.1.1.42). Catalysed by isocitrate dehydrogenase: FIC_00973.
* (S)-Malate <=> Fumarate. (S)-Malate <=> Fumarate + H2O (R01082, EC 4.2.1.2). Catalysed by fumarate hydratase, class II: FIC_00062.
* D-Glucose 1-phosphate <=> alpha-D-Glucose 6-phosphate (R00959, EC 5.4.2.2). Catalysed by phosphoglucomutase: FIC_01434.
* alpha-D-Glucose 6-phosphate <=> beta-D-Glucose 6-phosphate (R02739, EC 5.3.1.9). Catalysed by glucose-6-phosphate isomerase: FIC_00127.
* alpha-D-Glucose 6-phosphate <=> beta-D-Fructose 6-phosphate (R02740, EC 5.3.1.9). Catalysed by glucose-6-phosphate isomerase: FIC_00127.
* alpha-D-Glucose 6-phosphate <=> D-Fructose 6-phosphate (R13199, EC 5.3.1.9). Catalysed by glucose-6-phosphate isomerase: FIC_00127.
* D-Glucose 1-phosphate <=> D-Glucose 6-phosphate (R08639, EC 5.4.2.2). Catalysed by phosphoglucomutase: FIC_01434.
* D-Glucose 6-phosphate <=> D-Glucose. ATP + D-Glucose <=> ADP + D-Glucose 6-phosphate (R00299, EC 2.7.1.2). Catalysed by glucokinase: FIC_01474; glucokinase: FIC_02513.
* D-Glucose 6-phosphate <=> D-Fructose 6-phosphate (R00771, EC 5.3.1.9). Catalysed by glucose-6-phosphate isomerase: FIC_00127.
* Starch <=> D-Glucose 1-phosphate. Starch + Orthophosphate <=> Amylose + D-Glucose 1-phosphate (R02111, EC 2.4.1.1). Catalysed by glycogen phosphorylase: FIC_01628; 4-alpha-glucanotransferase: FIC_00399.
* Starch <=> Maltose + Dextrin. Starch <=> Dextrin + Maltose (R02112, EC 3.2.1.1, 3.2.1.133). Catalysed by alpha-amylase: FIC_00730, FIC_01780, FIC_02202; cyclomaltodextrinase / maltogenic alpha-amylase / neopullulanase: FIC_01727.
* Maltodextrin <=> Maltose. Maltodextrin + H2O <=> Maltose (R11262, EC 3.2.1.1, 3.2.1.133). Catalysed by alpha-amylase: FIC_00730, FIC_01780, FIC_02202; cyclomaltodextrinase / maltogenic alpha-amylase / neopullulanase: FIC_01727.
* Succinate <=> Succinyl-CoA. ATP + Succinate + CoA <=> ADP + Orthophosphate + Succinyl-CoA (R00405, EC 6.2.1.5). Catalysed by succinyl-CoA synthetase alpha subunit: FIC_01908; succinyl-CoA synthetase beta subunit: FIC_02276.
* Succinate <=> Fumarate. Quinone + Succinate <=> Hydroquinone + Fumarate (R02164, EC 1.3.5.1). Catalysed by succinate dehydrogenase flavoprotein subunit: FIC_01975; succinate dehydrogenase iron-sulfur subunit: FIC_01974; succinate dehydrogenase cytochrome b subunit: FIC_01976.
* L-Threonine <=> Glycine. L-Threonine <=> Glycine + Acetaldehyde (R00751, EC 4.1.2.48). Catalysed by threonine aldolase: FIC_02394.
* Links Echinenone and 3'-Hydroxyechinenone. Echinenone + 2 Reduced ferredoxin + H+ + Oxygen <=> 3'-Hydroxyechinenone + 2 Oxidized ferredoxin + H2O (R07561, EC 1.14.15.24). Catalysed by beta-carotene 3-hydroxylase: FIC_01508.
* Links 3'-Hydroxyechinenone and Adonixanthin. 3'-Hydroxyechinenone + 2 Reduced ferredoxin + H+ + Oxygen <=> Adonixanthin + 2 Oxidized ferredoxin + H2O (R07569, EC 1.14.15.24). Catalysed by beta-carotene 3-hydroxylase: FIC_01508.
* Echinenone <=> 3-Hydroxyechinenone. Echinenone + 2 Reduced ferredoxin + H+ + Oxygen <=> 3-Hydroxyechinenone + 2 Oxidized ferredoxin + H2O (R07562, EC 1.14.15.24). Catalysed by beta-carotene 3-hydroxylase: FIC_01508.
* 3-Hydroxyechinenone <=> Adonixanthin. 3-Hydroxyechinenone + 2 Reduced ferredoxin + H+ + Oxygen <=> Adonixanthin + 2 Oxidized ferredoxin + H2O (R07570, EC 1.14.15.24). Catalysed by beta-carotene 3-hydroxylase: FIC_01508.
* Penicillin <=> Penicilloic acid. Penicillin + H2O <=> Penicilloic acid (R06363, EC 3.5.2.6). Catalysed by beta-lactamase class A: FIC_00927.
* Fe-coproporphyrin III <=> Coproporphyrin III. Fe-coproporphyrin III + 2 H+ <=> Coproporphyrin III + Fe2+ (R11329, EC 4.99.1.9). Catalysed by protoporphyrin/coproporphyrin ferrochelatase: FIC_00299.
* Aminofructose 6-phosphate <=> Iminoerythrose 4-phosphate. Aminofructose 6-phosphate + D-Ribose 5-phosphate <=> Iminoerythrose 4-phosphate + Sedoheptulose 7-phosphate (R06590, EC 2.2.1.1). Catalysed by transketolase: FIC_00505, FIC_00506.
* AMP <=> ADP. ATP + AMP <=> 2 ADP (R00127, EC 2.7.4.3). Catalysed by adenylate kinase: FIC_00745.
* IMP <=> 1-(5'-Phosphoribosyl)-5-formamido-4-imidazolecarboxamide. IMP + H2O <=> 1-(5'-Phosphoribosyl)-5-formamido-4-imidazolecarboxamide (R01127, EC 3.5.4.10). Catalysed by phosphoribosylaminoimidazolecarboxamide formyltransferase / IMP cyclohydrolase: FIC_00554.
* IMP <=> Xanthosine 5'-phosphate. IMP + NAD+ + H2O <=> Xanthosine 5'-phosphate + NADH + H+ (R01130, EC 1.1.1.205). Catalysed by IMP dehydrogenase: FIC_00394.
* Xanthosine 5'-phosphate <=> Xanthine. Xanthosine 5'-phosphate + Diphosphate <=> Xanthine + 5-Phospho-alpha-D-ribose 1-diphosphate (R02142, EC 2.4.2.8). Catalysed by hypoxanthine phosphoribosyltransferase: FIC_00746.
* Xanthosine 5'-phosphate <=> Xanthosine. Xanthosine 5'-phosphate + H2O <=> Xanthosine + Orthophosphate (R02719, EC 3.1.3.5). Catalysed by 5'-nucleotidase: FIC_00475; 5'/3'-nucleotidase: FIC_02567.
* Xanthosine <=> Xanthine. Xanthosine + Orthophosphate <=> Xanthine + alpha-D-Ribose 1-phosphate (R02297, EC 2.4.2.1). Catalysed by purine-nucleoside phosphorylase: FIC_00216.
* L-Asparagine <=> L-Aspartate. L-Asparagine + H2O <=> L-Aspartate + Ammonia (R00485, EC 3.5.1.1). Catalysed by L-asparaginase: FIC_00495, FIC_01367; L-asparaginase / beta-aspartyl-peptidase: FIC_01367, FIC_01466.
* L-Asparagine <=> L-Aspartate. ATP + L-Aspartate + L-Glutamine + H2O <=> AMP + Diphosphate + L-Asparagine + L-Glutamate (R00578, EC 6.3.5.4). Catalysed by asparagine synthase (glutamine-hydrolysing): FIC_01692.
* N-Acetylornithine <=> L-Ornithine. N-Acetylornithine + H2O <=> Acetate + L-Ornithine (R00669, EC 3.5.1.16). Catalysed by acetylornithine deacetylase: FIC_00883.
* Ethanol <=> Acetaldehyde. Ethanol + NADP+ <=> Acetaldehyde + NADPH + H+ (R00746, EC 1.1.1.2). Catalysed by alcohol dehydrogenase (NADP+): FIC_02205.
* 5-Phosphoribosylamine <=> 5-Phospho-alpha-D-ribose 1-diphosphate. 5-Phosphoribosylamine + Diphosphate + L-Glutamate <=> L-Glutamine + 5-Phospho-alpha-D-ribose 1-diphosphate + H2O (R01072, EC 2.4.2.14). Catalysed by amidophosphoribosyltransferase: FIC_00795.
* L-Leucine <=> 4-Methyl-2-oxopentanoate. L-Leucine + 2-Oxoglutarate <=> 4-Methyl-2-oxopentanoate + L-Glutamate (R01090, EC 2.6.1.42). Catalysed by branched-chain amino acid aminotransferase: FIC_01351.
* alpha-D-Glucose <=> beta-D-Glucose (R01602, EC 5.1.3.3). Catalysed by aldose 1-epimerase: FIC_01736.
* beta-D-Glucose <=> beta-D-Glucose 6-phosphate. ATP + beta-D-Glucose <=> ADP + beta-D-Glucose 6-phosphate (R01600, EC 2.7.1.2). Catalysed by glucokinase: FIC_01474; glucokinase: FIC_02513.
* alpha-D-Glucose <=> alpha-D-Glucose 6-phosphate. ATP + alpha-D-Glucose <=> ADP + alpha-D-Glucose 6-phosphate (R01786, EC 2.7.1.2). Catalysed by glucokinase: FIC_01474; glucokinase: FIC_02513.
* N-Acetylornithine <=> N-Acetyl-L-glutamate 5-semialdehyde. N-Acetylornithine + 2-Oxoglutarate <=> N-Acetyl-L-glutamate 5-semialdehyde + L-Glutamate (R02283, EC 2.6.1.11). Catalysed by acetylornithine/N-succinyldiaminopimelate aminotransferase: FIC_00701, FIC_00880.
* Prunasin <=> Mandelonitrile. Prunasin + H2O <=> Mandelonitrile + D-Glucose (R02558, EC 3.2.1.21). Catalysed by beta-glucosidase: FIC_01521.
* Prunasin <=> Amygdalin. Prunasin + D-Glucose <=> Amygdalin + H2O (R02985, EC 3.2.1.21). Catalysed by beta-glucosidase: FIC_01521.
* (S)-3-Hydroxybutanoyl-CoA <=> Crotonoyl-CoA. (S)-3-Hydroxybutanoyl-CoA <=> Crotonoyl-CoA + H2O (R03026, EC 4.2.1.150). Catalysed by short-chain-enoyl-CoA hydratase: FIC_00167.
* 5-Phosphoribosylamine <=> 5'-Phosphoribosylglycinamide. ATP + 5-Phosphoribosylamine + Glycine <=> ADP + Orthophosphate + 5'-Phosphoribosylglycinamide (R04144, EC 6.3.4.13). Catalysed by phosphoribosylamine---glycine ligase: FIC_00555.
* 5'-Phosphoribosylglycinamide <=> 5'-Phosphoribosyl-N-formylglycinamide. 10-Formyltetrahydrofolate + 5'-Phosphoribosylglycinamide <=> Tetrahydrofolate + 5'-Phosphoribosyl-N-formylglycinamide (R04325, EC 2.1.2.2). Catalysed by phosphoribosylglycinamide formyltransferase 1: FIC_00553.
* 5'-Phosphoribosyl-N-formylglycinamide <=> 2-(Formamido)-N1-(5'-phosphoribosyl)acetamidine. ATP + 5'-Phosphoribosyl-N-formylglycinamide + L-Glutamine + H2O <=> ADP + Orthophosphate + 2-(Formamido)-N1-(5'-phosphoribosyl)acetamidine + L-Glutamate (R04463, EC 6.3.5.3). Catalysed by phosphoribosylformylglycinamidine synthase: FIC_00791.
* 2-(Formamido)-N1-(5'-phosphoribosyl)acetamidine <=> Aminoimidazole ribotide. ATP + 2-(Formamido)-N1-(5'-phosphoribosyl)acetamidine <=> ADP + Orthophosphate + Aminoimidazole ribotide (R04208, EC 6.3.3.1). Catalysed by phosphoribosylformylglycinamidine cyclo-ligase: FIC_00552.
* Aminoimidazole ribotide <=> 5-Carboxyamino-1-(5-phospho-D-ribosyl)imidazole. ATP + Aminoimidazole ribotide + HCO3- <=> ADP + Orthophosphate + 5-Carboxyamino-1-(5-phospho-D-ribosyl)imidazole (R07404, EC 6.3.4.18). Catalysed by 5-(carboxyamino)imidazole ribonucleotide synthase: FIC_01755.
* 5-Carboxyamino-1-(5-phospho-D-ribosyl)imidazole <=> 1-(5-Phospho-D-ribosyl)-5-amino-4-imidazolecarboxylate (R07405, EC 5.4.99.18). Catalysed by 5-(carboxyamino)imidazole ribonucleotide mutase: FIC_01753.
* 1-(5-Phospho-D-ribosyl)-5-amino-4-imidazolecarboxylate <=> 1-(5'-Phosphoribosyl)-5-amino-4-(N-succinocarboxamide)-imidazole. ATP + 1-(5-Phospho-D-ribosyl)-5-amino-4-imidazolecarboxylate + L-Aspartate <=> ADP + Orthophosphate + 1-(5'-Phosphoribosyl)-5-amino-4-(N-succinocarboxamide)-imidazole (R04591, EC 6.3.2.6). Catalysed by phosphoribosylaminoimidazole-succinocarboxamide synthase: FIC_00794.
* 1-(5'-Phosphoribosyl)-5-amino-4-(N-succinocarboxamide)-imidazole <=> 1-(5'-Phosphoribosyl)-5-amino-4-imidazolecarboxamide. 1-(5'-Phosphoribosyl)-5-amino-4-(N-succinocarboxamide)-imidazole <=> Fumarate + 1-(5'-Phosphoribosyl)-5-amino-4-imidazolecarboxamide (R04559, EC 4.3.2.2). Catalysed by adenylosuccinate lyase: FIC_00789.
* 1-(5'-Phosphoribosyl)-5-amino-4-imidazolecarboxamide <=> 1-(5'-Phosphoribosyl)-5-formamido-4-imidazolecarboxamide. 10-Formyltetrahydrofolate + 1-(5'-Phosphoribosyl)-5-amino-4-imidazolecarboxamide <=> Tetrahydrofolate + 1-(5'-Phosphoribosyl)-5-formamido-4-imidazolecarboxamide (R04560, EC 2.1.2.3). Catalysed by phosphoribosylaminoimidazolecarboxamide formyltransferase / IMP cyclohydrolase: FIC_00554.
* 2-Octaprenyl-6-methoxy-1,4-benzoquinone <=> 2-Octaprenyl-3-methyl-6-methoxy-1,4-benzoquinone. 2-Octaprenyl-6-methoxy-1,4-benzoquinone + S-Adenosyl-L-methionine <=> 2-Octaprenyl-3-methyl-6-methoxy-1,4-benzoquinone + S-Adenosyl-L-homocysteine (R04990). Catalysed by demethylmenaquinone methyltransferase / 2-methoxy-6-polyprenyl-1,4-benzoquinol methylase: FIC_00514.
* (S)-3-Methyl-2-oxopentanoic acid + Enzyme N6-(lipoyl)lysine <=> [Dihydrolipoyllysine-residue (2-methylpropanoyl)transferase] S-(2-methylbutanoyl)dihydrolipoyllysine + CO2 (R04225, EC 1.2.4.4). Catalysed by 2-oxoisovalerate dehydrogenase E1 component: FIC_01383.
* Prephytoene diphosphate <=> all-trans-Phytoene + Diphosphate (R07270, EC 2.5.1.32). Catalysed by 15-cis-phytoene synthase: FIC_01506.
* Enzyme N6-(dihydrolipoyl)lysine + NAD+ <=> Enzyme N6-(lipoyl)lysine + NADH + H+ (R07618, EC 1.8.1.4). Catalysed by dihydrolipoyl dehydrogenase: FIC_01048, FIC_01592.

Modules complete in this genome:
* Cysteine biosynthesis, serine => cysteine (M00021)
* Tryptophan biosynthesis, chorismate => tryptophan (M00023)
* C10-C20 isoprenoid biosynthesis, bacteria (M00364)
* Histidine biosynthesis, PRPP => histidine (M00026)
* Glyoxylate cycle (M00012)
* Heme biosynthesis, plants and bacteria, glutamate => heme (M00121)
* Lycopene biosynthesis, geranylgeranyl-PP => lycopene (M00097)
* dTDP-L-Rha biosynthesis, Glc-1P => dTDP-L-Rha (M00793)
